A KEGG organism pathway
Organism: Pandoraea pnomenusa DSM 16536 (Prokaryotes > Bacteria > Betaproteobacteria > Pandoraea)
Derived from the reference map by orthology, which does not show that the pathway is active here.

Genes:
- LV28_23105: carnitine dehydratase [K01796; EC 5.1.99.4]
- LV28_03545: long-chain fatty acid--CoA ligase [K01897; EC 6.2.1.3]
- LV28_05050: long-chain fatty acid--CoA ligase [K01897; EC 6.2.1.3]
- LV28_07335: long-chain fatty acid--CoA ligase [K01897; EC 6.2.1.3]
- LV28_09120: long-chain fatty acid--CoA ligase [K01897; EC 6.2.1.3]
- LV28_11995: AMP-dependent synthetase [K01897; EC 6.2.1.3]
- LV28_20810: malonyl-CoA decarboxylase [K01578; EC 4.1.1.9]
- LV28_07160: serine--glyoxylate aminotransferase [K00830; EC 2.6.1.44, 2.6.1.45, 2.6.1.51]
- LV28_16850: hypothetical protein [K00273; EC 1.4.3.3]
- LV28_06315: isocitrate dehydrogenase [K00031; EC 1.1.1.42]
- LV28_08980: isocitrate dehydrogenase [K00031; EC 1.1.1.42]
- LV28_16275: hydroxymethylglutaryl-CoA lyase [K01640; EC 4.1.3.4]
- LV28_11340: catalase [K03781; EC 1.11.1.6]
- LV28_15985: catalase [K03781; EC 1.11.1.6]
- LV28_18770: catalase [K03781; EC 1.11.1.6]
- LV28_01900: superoxide dismutase [K04564; EC 1.15.1.1]
- LV28_09010: superoxide dismutase [K04564; EC 1.15.1.1]

The pathway described above: Peroxisome - Pandoraea pnomenusa DSM 16536
KEGG pathway ppnm04146
Class: Cellular Processes > Transport and catabolism

Peroxisomes are essential organelles that play a key role in redox signalling and lipid homeostasis. They contribute to many crucial metabolic processes such as fatty acid oxidation, biosynthesis of ether lipids and free radical detoxification. The biogenesis of peroxisomes starts with the early peroxins PEX3, PEX16 and PEX19 and proceeds via several steps. The import of membrane proteins into peroxisomes needs PEX19 for recognition, targeting and insertion via docking at PEX3. Matrix proteins in the cytosol are recognized by peroxisomal targeting signals (PTS) and transported to the docking complex at the peroxisomal membrane. Peroxisomes' deficiencies lead to severe and often fatal inherited peroxisomal disorders (PD). PDs are usually classified in two groups. The first group is disorders of peroxisome biogenesis which include Zellweger syndrome, and the second group is single peroxisomal enzyme deficiencies.
